One carbon pool by folate in Alkaliphilus metalliredigens QYMF
Subsystem of Alkaliphilus_0 (cgj-tang/MAMBO_MCMC_run), a genome-scale metabolic model of Alkaliphilus metalliredigens QYMF. It holds 11 reactions and 10 genes.
The model file names no subsystems; reactions are grouped by the subsystem or pathway that their identifiers have in BiGG, VMH, KEGG or MetaCyc, so a group may be only a fragment of its pathway.

reaction | equation | compartment | EC | gene rule | PMID
rxn00910_c0: 5-methyltetrahydrofolate:NADP+ oxidoreductase | NADP + 5-Methyltetrahydrofolate <-> NADPH + H+ + 5-10-Methylenetetrahydrofolate | cytosol_0 | 1.5.1.20 | (fig|293826.6.peg.2105) or (fig|293826.6.peg.3479) | -
rxn00907_c0: 5,10-methylenetetrahydrofolate:NADP+ oxidoreductase | NADP + 5-10-Methylenetetrahydrofolate <-> NADPH + 5-10-Methenyltetrahydrofolate | cytosol_0 | 1.5.1.5 | (fig|293826.6.peg.2103) and (fig|293826.6.peg.2103) | -
rxn01211_c0: 5,10-Methenyltetrahydrofolate 5-hydrolase(decyclizing) | H2O + 5-10-Methenyltetrahydrofolate <-> H+ + 10-Formyltetrahydrofolate | cytosol_0 | 3.5.4.9 | ((fig|293826.6.peg.2101) or (fig|293826.6.peg.4718)) or ((fig|293826.6.peg.2103) and (fig|293826.6.peg.2103)) | -
rxn00690_c0: Formate:tetrahydrofolate ligase (ADP-forming) | ATP + Formate + Tetrahydrofolate <-> ADP + Phosphate + 10-Formyltetrahydrofolate | cytosol_0 | 6.3.4.3 | (fig|293826.6.peg.2101) or (fig|293826.6.peg.4718) | -
rxn01654_c0: 5-Formiminotetrahydrofolate ammonia-lyase (cyclizing) | NH3 + 5-10-Methenyltetrahydrofolate -> 2 H+ + 5-Formiminotetrahydrofolate | cytosol_0 | 4.3.1.4 | (fig|293826.6.peg.2102) or (fig|293826.6.peg.4723) | -
rxn03005_c0: rxn03005 | 2 H+ + Tetrahydrofolate + N-Formyl-GAR <-> H2O + 5-10-Methenyltetrahydrofolate + GAR | cytosol_0 | 2.1.2.2 | fig|293826.6.peg.963 | -
rxn01652_c0: S Aminomethyldihydrolipoylprotein 6S tetrahydrofolate aminomethyltransferase ammonia forming | H2O + 5-10-Methenyltetrahydrofolate <-> H+ + 5-Formyltetrahydrofolate | cytosol_0 | 2.1.2.10 | fig|293826.6.peg.963 | -
rxn02283_c0: 5-Formyltetrahydrofolate:L-glutamate N-formiminotransferase | L-Glutamate + 5-Formyltetrahydrofolate <-> H+ + Tetrahydrofolate + N-Formyl-L-glutamate | cytosol_0 | 2.1.2.5 | fig|293826.6.peg.2883 | -
rxn01653_c0: 5-Formyltetrahydrofolate cyclo-ligase (ADP-forming) | ATP + 5-Formyltetrahydrofolate -> ADP + Phosphate + 5-10-Methenyltetrahydrofolate | cytosol_0 | 6.3.3.2 | fig|293826.6.peg.4253 | -
rxn04954_c0: 5-methyltetrahydrofolate:NAD+ oxidoreductase | NAD + 5-Methyltetrahydrofolate <-> NADH + H+ + 5-10-Methylenetetrahydrofolate | cytosol_0 | 1.5.1.20 | (fig|293826.6.peg.2105) or (fig|293826.6.peg.3479) | -
rxn00686_c0: 5,6,7,8-Tetrahydrofolate:NADP+ oxidoreductase | NADPH + H+ + Dihydrofolate -> NADP + Tetrahydrofolate | cytosol_0 | 1.5.1.3 | unknown gene | -

Genes: fig|293826.6.peg.2105, fig|293826.6.peg.3479, fig|293826.6.peg.2103, fig|293826.6.peg.2883, fig|293826.6.peg.2101, fig|293826.6.peg.4718, fig|293826.6.peg.2102, fig|293826.6.peg.4723, fig|293826.6.peg.4253, fig|293826.6.peg.963